One subsystem of modelKMX_BGL (edkerk/pcSecYeastSpecies), a genome-scale metabolic model of an organism or community that the file does not name: 21465 reactions and 269 genes (part 74 of 97).
The model file names no subsystems; reactions are grouped by the subsystem or pathway that their identifiers have in BiGG, VMH, KEGG or MetaCyc, so a group may be only a fragment of its pathway.

15400. active diffusion: ethanol [e]=>[c]
   ATP [cytoplasm] + H2O [cytoplasm] + ethanol [extracellular] => H+ [cytoplasm] + ADP [cytoplasm] + ethanol [cytoplasm] + phosphate [cytoplasm]
   Genes: KLMA_10653

15401. active diffusion: ethanol [c]=>[e]
   ATP [cytoplasm] + H2O [cytoplasm] + ethanol [cytoplasm] => H+ [cytoplasm] + ADP [cytoplasm] + phosphate [cytoplasm] + ethanol [extracellular]
   Genes: KLMA_10653

15402. antiport: ethanol vs H+ [e]<=>[c]
   H+ [cytoplasm] + ethanol [extracellular] => ethanol [cytoplasm] + H+ [extracellular]
   Genes: KLMA_30001

15403. antiport: ethanol vs H+ [e]<=>[c]
   ethanol [cytoplasm] + H+ [extracellular] => H+ [cytoplasm] + ethanol [extracellular]
   Genes: KLMA_30001

15404. antiport: ethanol vs H+ [e]<=>[c]
   H+ [cytoplasm] + ethanol [extracellular] => ethanol [cytoplasm] + H+ [extracellular]
   Genes: KLMA_50001

15405. antiport: ethanol vs H+ [e]<=>[c]
   ethanol [cytoplasm] + H+ [extracellular] => H+ [cytoplasm] + ethanol [extracellular]
   Genes: KLMA_50001

15406. antiport: ethanol vs H+ [e]<=>[c]
   H+ [cytoplasm] + ethanol [extracellular] => ethanol [cytoplasm] + H+ [extracellular]
   Genes: KLMA_50327

15407. antiport: ethanol vs H+ [e]<=>[c]
   ethanol [cytoplasm] + H+ [extracellular] => H+ [cytoplasm] + ethanol [extracellular]
   Genes: KLMA_50327

15408. antiport: ethanol vs H+ [e]<=>[c]
   H+ [cytoplasm] + ethanol [extracellular] => ethanol [cytoplasm] + H+ [extracellular]
   Genes: KLMA_60558

15409. antiport: ethanol vs H+ [e]<=>[c]
   ethanol [cytoplasm] + H+ [extracellular] => H+ [cytoplasm] + ethanol [extracellular]
   Genes: KLMA_60558

15410. antiport: ethanol vs H+ [e]<=>[c]
   H+ [cytoplasm] + ethanol [extracellular] => ethanol [cytoplasm] + H+ [extracellular]
   Genes: KLMA_70001

15411. antiport: ethanol vs H+ [e]<=>[c]
   ethanol [cytoplasm] + H+ [extracellular] => H+ [cytoplasm] + ethanol [extracellular]
   Genes: KLMA_70001

15412. antiport: ethanol vs H+ [e]<=>[c]
   H+ [cytoplasm] + ethanol [extracellular] => ethanol [cytoplasm] + H+ [extracellular]
   Genes: KLMA_50233

15413. antiport: ethanol vs H+ [e]<=>[c]
   ethanol [cytoplasm] + H+ [extracellular] => H+ [cytoplasm] + ethanol [extracellular]
   Genes: KLMA_50233

15414. antiport: ethanol vs H+ [e]<=>[c]
   H+ [cytoplasm] + ethanol [extracellular] => ethanol [cytoplasm] + H+ [extracellular]
   Genes: KLMA_30276

15415. antiport: ethanol vs H+ [e]<=>[c]
   ethanol [cytoplasm] + H+ [extracellular] => H+ [cytoplasm] + ethanol [extracellular]
   Genes: KLMA_30276

15416. antiport: ethanol vs H+ [e]<=>[c]
   H+ [cytoplasm] + ethanol [extracellular] => ethanol [cytoplasm] + H+ [extracellular]
   Genes: KLMA_40096

15417. antiport: ethanol vs H+ [e]<=>[c]
   ethanol [cytoplasm] + H+ [extracellular] => H+ [cytoplasm] + ethanol [extracellular]
   Genes: KLMA_40096

15418. antiport: ethanol vs H+ [e]<=>[c]
   H+ [cytoplasm] + ethanol [extracellular] => ethanol [cytoplasm] + H+ [extracellular]
   Genes: KLMA_20544

15419. antiport: ethanol vs H+ [e]<=>[c]
   ethanol [cytoplasm] + H+ [extracellular] => H+ [cytoplasm] + ethanol [extracellular]
   Genes: KLMA_20544

15420. antiport: ethanol vs H+ [e]<=>[c]
   H+ [cytoplasm] + ethanol [extracellular] => ethanol [cytoplasm] + H+ [extracellular]
   Genes: KLMA_20151

15421. antiport: ethanol vs H+ [e]<=>[c]
   ethanol [cytoplasm] + H+ [extracellular] => H+ [cytoplasm] + ethanol [extracellular]
   Genes: KLMA_20151

15422. antiport: ethanol vs H+ [e]<=>[c]
   H+ [cytoplasm] + ethanol [extracellular] => ethanol [cytoplasm] + H+ [extracellular]
   Genes: KLMA_80174

15423. antiport: ethanol vs H+ [e]<=>[c]
   ethanol [cytoplasm] + H+ [extracellular] => H+ [cytoplasm] + ethanol [extracellular]
   Genes: KLMA_80174

15424. antiport: ethanol vs H+ [e]<=>[c]
   H+ [cytoplasm] + ethanol [extracellular] => ethanol [cytoplasm] + H+ [extracellular]
   Genes: KLMA_40084

15425. antiport: ethanol vs H+ [e]<=>[c]
   ethanol [cytoplasm] + H+ [extracellular] => H+ [cytoplasm] + ethanol [extracellular]
   Genes: KLMA_40084

15426. antiport: ethanol vs H+ [e]<=>[c]
   H+ [cytoplasm] + ethanol [extracellular] => ethanol [cytoplasm] + H+ [extracellular]
   Genes: KLMA_50139

15427. antiport: ethanol vs H+ [e]<=>[c]
   ethanol [cytoplasm] + H+ [extracellular] => H+ [cytoplasm] + ethanol [extracellular]
   Genes: KLMA_50139

15428. antiport: ethanol vs H+ [e]<=>[c]
   H+ [cytoplasm] + ethanol [extracellular] => ethanol [cytoplasm] + H+ [extracellular]
   Genes: KLMA_10519

15429. antiport: ethanol vs H+ [e]<=>[c]
   ethanol [cytoplasm] + H+ [extracellular] => H+ [cytoplasm] + ethanol [extracellular]
   Genes: KLMA_10519

15430. antiport: ethanol vs H+ [e]<=>[c]
   H+ [cytoplasm] + ethanol [extracellular] => ethanol [cytoplasm] + H+ [extracellular]
   Genes: KLMA_10008

15431. antiport: ethanol vs H+ [e]<=>[c]
   ethanol [cytoplasm] + H+ [extracellular] => H+ [cytoplasm] + ethanol [extracellular]
   Genes: KLMA_10008

15432. antiport: ethanol vs H+ [e]<=>[c]
   H+ [cytoplasm] + ethanol [extracellular] => ethanol [cytoplasm] + H+ [extracellular]
   Genes: KLMA_10010

15433. antiport: ethanol vs H+ [e]<=>[c]
   ethanol [cytoplasm] + H+ [extracellular] => H+ [cytoplasm] + ethanol [extracellular]
   Genes: KLMA_10010

15434. antiport: ethanol vs H+ [e]<=>[c]
   H+ [cytoplasm] + ethanol [extracellular] => ethanol [cytoplasm] + H+ [extracellular]
   Genes: KLMA_40087

15435. antiport: ethanol vs H+ [e]<=>[c]
   ethanol [cytoplasm] + H+ [extracellular] => H+ [cytoplasm] + ethanol [extracellular]
   Genes: KLMA_40087

15436. antiport: ethanol vs H+ [e]<=>[c]
   H+ [cytoplasm] + ethanol [extracellular] => ethanol [cytoplasm] + H+ [extracellular]
   Genes: KLMA_10789

15437. antiport: ethanol vs H+ [e]<=>[c]
   ethanol [cytoplasm] + H+ [extracellular] => H+ [cytoplasm] + ethanol [extracellular]
   Genes: KLMA_10789

15438. antiport: ethanol vs H+ [e]<=>[c]
   H+ [cytoplasm] + ethanol [extracellular] => ethanol [cytoplasm] + H+ [extracellular]
   Genes: KLMA_40627

15439. antiport: ethanol vs H+ [e]<=>[c]
   ethanol [cytoplasm] + H+ [extracellular] => H+ [cytoplasm] + ethanol [extracellular]
   Genes: KLMA_40627

15440. antiport: ethanol vs H+ [e]<=>[c]
   H+ [cytoplasm] + ethanol [extracellular] => ethanol [cytoplasm] + H+ [extracellular]
   Genes: KLMA_80071

15441. antiport: ethanol vs H+ [e]<=>[c]
   ethanol [cytoplasm] + H+ [extracellular] => H+ [cytoplasm] + ethanol [extracellular]
   Genes: KLMA_80071

15442. antiport: ethanol vs H+ [e]<=>[c]
   H+ [cytoplasm] + ethanol [extracellular] => ethanol [cytoplasm] + H+ [extracellular]
   Genes: KLMA_10009

15443. antiport: ethanol vs H+ [e]<=>[c]
   ethanol [cytoplasm] + H+ [extracellular] => H+ [cytoplasm] + ethanol [extracellular]
   Genes: KLMA_10009

15444. diffusion: ethanol[c]<=>[m]
   ethanol [cytoplasm] <=> ethanol [mitochondrion]

15445. active diffusion: histamine [c]=>[e]
   ATP [cytoplasm] + H2O [cytoplasm] + histamine [cytoplasm] => H+ [cytoplasm] + ADP [cytoplasm] + phosphate [cytoplasm] + histamine [extracellular]
   Genes: KLMA_10678

15446. antiport: H+ vs histamine [e]<=>[c]
   H+ [cytoplasm] + histamine [extracellular] => H+ [extracellular] + histamine [cytoplasm]
   Genes: KLMA_50139

15447. active diffusion: histamine [c]=>[e]
   ATP [cytoplasm] + H2O [cytoplasm] + histamine [cytoplasm] => H+ [cytoplasm] + ADP [cytoplasm] + phosphate [cytoplasm] + histamine [extracellular]
   Genes: KLMA_40176

15448. antiport: H+ vs histamine [e]<=>[c]
   H+ [cytoplasm] + histamine [extracellular] => H+ [extracellular] + histamine [cytoplasm]
   Genes: KLMA_10519

15449. active diffusion: histamine [c]=>[e]
   ATP [cytoplasm] + H2O [cytoplasm] + histamine [cytoplasm] => H+ [cytoplasm] + ADP [cytoplasm] + phosphate [cytoplasm] + histamine [extracellular]
   Genes: KLMA_10655

15450. antiport: H+ vs histamine [e]<=>[c]
   H+ [cytoplasm] + histamine [extracellular] => H+ [extracellular] + histamine [cytoplasm]
   Genes: KLMA_10008

15451. active diffusion: histamine [c]=>[e]
   ATP [cytoplasm] + H2O [cytoplasm] + histamine [cytoplasm] => H+ [cytoplasm] + ADP [cytoplasm] + phosphate [cytoplasm] + histamine [extracellular]
   Genes: KLMA_10089

15452. antiport: H+ vs histamine [e]<=>[c]
   H+ [cytoplasm] + histamine [extracellular] => H+ [extracellular] + histamine [cytoplasm]
   Genes: KLMA_10010

15453. active diffusion: histamine [c]=>[e]
   ATP [cytoplasm] + H2O [cytoplasm] + histamine [cytoplasm] => H+ [cytoplasm] + ADP [cytoplasm] + phosphate [cytoplasm] + histamine [extracellular]
   Genes: KLMA_80021

15454. antiport: H+ vs histamine [e]<=>[c]
   H+ [cytoplasm] + histamine [extracellular] => H+ [extracellular] + histamine [cytoplasm]
   Genes: KLMA_40087

15455. active diffusion: histamine [c]=>[e]
   ATP [cytoplasm] + H2O [cytoplasm] + histamine [cytoplasm] => H+ [cytoplasm] + ADP [cytoplasm] + phosphate [cytoplasm] + histamine [extracellular]
   Genes: KLMA_40244

15456. antiport: H+ vs histamine [e]<=>[c]
   H+ [cytoplasm] + histamine [extracellular] => H+ [extracellular] + histamine [cytoplasm]
   Genes: KLMA_40627

15457. active diffusion: histamine [c]=>[e]
   ATP [cytoplasm] + H2O [cytoplasm] + histamine [cytoplasm] => H+ [cytoplasm] + ADP [cytoplasm] + phosphate [cytoplasm] + histamine [extracellular]
   Genes: KLMA_40245

15458. antiport: H+ vs histamine [e]<=>[c]
   H+ [cytoplasm] + histamine [extracellular] => H+ [extracellular] + histamine [cytoplasm]
   Genes: KLMA_20580

15459. active diffusion: histamine [c]=>[e]
   ATP [cytoplasm] + H2O [cytoplasm] + histamine [cytoplasm] => H+ [cytoplasm] + ADP [cytoplasm] + phosphate [cytoplasm] + histamine [extracellular]
   Genes: KLMA_10653

15460. antiport: H+ vs histamine [e]<=>[c]
   H+ [cytoplasm] + histamine [extracellular] => H+ [extracellular] + histamine [cytoplasm]
   Genes: KLMA_30276

15461. active diffusion: histamine [c]=>[e]
   ATP [cytoplasm] + H2O [cytoplasm] + histamine [cytoplasm] => H+ [cytoplasm] + ADP [cytoplasm] + phosphate [cytoplasm] + histamine [extracellular]
   Genes: KLMA_30034

15462. antiport: H+ vs histamine [e]<=>[c]
   H+ [cytoplasm] + histamine [extracellular] => H+ [extracellular] + histamine [cytoplasm]
   Genes: KLMA_20151

15463. active diffusion: histamine [c]=>[e]
   ATP [cytoplasm] + H2O [cytoplasm] + histamine [cytoplasm] => H+ [cytoplasm] + ADP [cytoplasm] + phosphate [cytoplasm] + histamine [extracellular]
   Genes: KLMA_80415

15464. antiport: H+ vs histamine [e]<=>[c]
   H+ [cytoplasm] + histamine [extracellular] => H+ [extracellular] + histamine [cytoplasm]
   Genes: KLMA_40084

15465. antiport: H+ vs histamine [e]<=>[c]
   H+ [extracellular] + histamine [cytoplasm] => H+ [cytoplasm] + histamine [extracellular]
   Genes: KLMA_50139

15466. antiport: H+ vs histamine [e]<=>[c]
   H+ [extracellular] + histamine [cytoplasm] => H+ [cytoplasm] + histamine [extracellular]
   Genes: KLMA_10519

15467. antiport: H+ vs histamine [e]<=>[c]
   H+ [extracellular] + histamine [cytoplasm] => H+ [cytoplasm] + histamine [extracellular]
   Genes: KLMA_10008

15468. antiport: H+ vs histamine [e]<=>[c]
   H+ [extracellular] + histamine [cytoplasm] => H+ [cytoplasm] + histamine [extracellular]
   Genes: KLMA_10010

15469. antiport: H+ vs histamine [e]<=>[c]
   H+ [extracellular] + histamine [cytoplasm] => H+ [cytoplasm] + histamine [extracellular]
   Genes: KLMA_40087

15470. antiport: H+ vs histamine [e]<=>[c]
   H+ [extracellular] + histamine [cytoplasm] => H+ [cytoplasm] + histamine [extracellular]
   Genes: KLMA_40627

15471. antiport: H+ vs histamine [e]<=>[c]
   H+ [extracellular] + histamine [cytoplasm] => H+ [cytoplasm] + histamine [extracellular]
   Genes: KLMA_20580

15472. antiport: H+ vs histamine [e]<=>[c]
   H+ [extracellular] + histamine [cytoplasm] => H+ [cytoplasm] + histamine [extracellular]
   Genes: KLMA_30276

15473. antiport: H+ vs histamine [e]<=>[c]
   H+ [extracellular] + histamine [cytoplasm] => H+ [cytoplasm] + histamine [extracellular]
   Genes: KLMA_20151

15474. antiport: H+ vs histamine [e]<=>[c]
   H+ [extracellular] + histamine [cytoplasm] => H+ [cytoplasm] + histamine [extracellular]
   Genes: KLMA_40084

15475. diffusion: histamine [c]=>[e]
   histamine [cytoplasm] => histamine [extracellular]
   Genes: KLMA_40152

15476. diffusion: histamine [c]=>[e]
   histamine [cytoplasm] => histamine [extracellular]
   Genes: KLMA_10689

15477. diffusion: histamine [c]=>[e]
   histamine [cytoplasm] => histamine [extracellular]
   Genes: KLMA_50112

15478. diffusion: histamine [c]=>[e]
   histamine [cytoplasm] => histamine [extracellular]
   Genes: KLMA_70218

15479. diffusion: histamine [c]=>[e]
   histamine [cytoplasm] => histamine [extracellular]
   Genes: KLMA_10527

15480. diffusion: histamine [c]=>[e]
   histamine [cytoplasm] => histamine [extracellular]
   Genes: KLMA_80235

15481. active diffusion: L-arginine [c]=>[e]
   ATP [cytoplasm] + H2O [cytoplasm] + L-arginine [cytoplasm] => H+ [cytoplasm] + ADP [cytoplasm] + phosphate [cytoplasm] + L-arginine [extracellular]
   Genes: KLMA_20471

15482. active diffusion: L-arginine [e]=>[c]
   ATP [cytoplasm] + H2O [cytoplasm] + L-arginine [extracellular] => H+ [cytoplasm] + ADP [cytoplasm] + phosphate [cytoplasm] + L-arginine [cytoplasm]
   Genes: KLMA_10655

15483. active diffusion: L-arginine [c]=>[e]
   ATP [cytoplasm] + H2O [cytoplasm] + L-arginine [cytoplasm] => H+ [cytoplasm] + ADP [cytoplasm] + phosphate [cytoplasm] + L-arginine [extracellular]
   Genes: KLMA_10655

15484. active diffusion: L-arginine [e]=>[c]
   ATP [cytoplasm] + H2O [cytoplasm] + L-arginine [extracellular] => H+ [cytoplasm] + ADP [cytoplasm] + phosphate [cytoplasm] + L-arginine [cytoplasm]
   Genes: KLMA_40244

15485. active diffusion: L-arginine [c]=>[e]
   ATP [cytoplasm] + H2O [cytoplasm] + L-arginine [cytoplasm] => H+ [cytoplasm] + ADP [cytoplasm] + phosphate [cytoplasm] + L-arginine [extracellular]
   Genes: KLMA_40244

15486. active diffusion: L-arginine [e]=>[c]
   ATP [cytoplasm] + H2O [cytoplasm] + L-arginine [extracellular] => H+ [cytoplasm] + ADP [cytoplasm] + phosphate [cytoplasm] + L-arginine [cytoplasm]
   Genes: KLMA_40245

15487. active diffusion: L-arginine [c]=>[e]
   ATP [cytoplasm] + H2O [cytoplasm] + L-arginine [cytoplasm] => H+ [cytoplasm] + ADP [cytoplasm] + phosphate [cytoplasm] + L-arginine [extracellular]
   Genes: KLMA_40245

15488. active diffusion: L-arginine [e]=>[c]
   ATP [cytoplasm] + H2O [cytoplasm] + L-arginine [extracellular] => H+ [cytoplasm] + ADP [cytoplasm] + phosphate [cytoplasm] + L-arginine [cytoplasm]
   Genes: KLMA_10653

15489. active diffusion: L-arginine [c]=>[e]
   ATP [cytoplasm] + H2O [cytoplasm] + L-arginine [cytoplasm] => H+ [cytoplasm] + ADP [cytoplasm] + phosphate [cytoplasm] + L-arginine [extracellular]
   Genes: KLMA_10653

15490. symport: H+, L-arginine [e]=>[c]
   H+ [extracellular] + L-arginine [extracellular] => H+ [cytoplasm] + L-arginine [cytoplasm]
   Genes: KLMA_50040

15491. antiport: agmatine vs L-arginine [e]<=>[c]
   L-arginine [cytoplasm] + agmatine [extracellular] => agmatine [cytoplasm] + L-arginine [extracellular]
   Genes: KLMA_40123

15492. symport: H+, L-arginine [e]=>[c]
   H+ [extracellular] + L-arginine [extracellular] => H+ [cytoplasm] + L-arginine [cytoplasm]
   Genes: KLMA_10106

15493. antiport: agmatine vs L-arginine [e]<=>[c]
   L-arginine [cytoplasm] + agmatine [extracellular] => agmatine [cytoplasm] + L-arginine [extracellular]
   Genes: KLMA_10394

15494. symport: H+, L-arginine [e]=>[c]
   H+ [extracellular] + L-arginine [extracellular] => H+ [cytoplasm] + L-arginine [cytoplasm]
   Genes: KLMA_60074

15495. antiport: agmatine vs L-arginine [e]<=>[c]
   L-arginine [cytoplasm] + agmatine [extracellular] => agmatine [cytoplasm] + L-arginine [extracellular]
   Genes: KLMA_10071

15496. symport: H+, L-arginine [e]=>[c]
   H+ [extracellular] + L-arginine [extracellular] => H+ [cytoplasm] + L-arginine [cytoplasm]
   Genes: KLMA_10394

15497. antiport: agmatine vs L-arginine [e]<=>[c]
   L-arginine [cytoplasm] + agmatine [extracellular] => agmatine [cytoplasm] + L-arginine [extracellular]
   Genes: KLMA_80054

15498. symport: H+, L-arginine [e]=>[c]
   H+ [extracellular] + L-arginine [extracellular] => H+ [cytoplasm] + L-arginine [cytoplasm]
   Genes: KLMA_10071

15499. antiport: agmatine vs L-arginine [e]<=>[c]
   L-arginine [cytoplasm] + agmatine [extracellular] => agmatine [cytoplasm] + L-arginine [extracellular]
   Genes: KLMA_50232

15500. symport: H+, L-arginine [e]=>[c]
   H+ [extracellular] + L-arginine [extracellular] => H+ [cytoplasm] + L-arginine [cytoplasm]
   Genes: KLMA_80054

15501. antiport: agmatine vs L-arginine [e]<=>[c]
   L-arginine [cytoplasm] + agmatine [extracellular] => agmatine [cytoplasm] + L-arginine [extracellular]
   Genes: KLMA_10532

15502. symport: H+, L-arginine [e]=>[c]
   H+ [extracellular] + L-arginine [extracellular] => H+ [cytoplasm] + L-arginine [cytoplasm]
   Genes: KLMA_30509

15503. antiport: H+ vs L-arginine [e]<=>[c]
   L-arginine [cytoplasm] + H+ [extracellular] => H+ [cytoplasm] + L-arginine [extracellular]
   Genes: KLMA_70001

15504. symport: H+, L-arginine [e]=>[c]
   H+ [extracellular] + L-arginine [extracellular] => H+ [cytoplasm] + L-arginine [cytoplasm]
   Genes: KLMA_10107

15505. antiport: H+ vs L-arginine [e]<=>[c]
   L-arginine [cytoplasm] + H+ [extracellular] => H+ [cytoplasm] + L-arginine [extracellular]
   Genes: KLMA_60041

15506. symport: H+, L-arginine [e]=>[c]
   H+ [extracellular] + L-arginine [extracellular] => H+ [cytoplasm] + L-arginine [cytoplasm]
   Genes: KLMA_30073

15507. antiport: H+ vs L-arginine [e]<=>[c]
   L-arginine [cytoplasm] + H+ [extracellular] => H+ [cytoplasm] + L-arginine [extracellular]
   Genes: KLMA_20366

15508. symport: H+, L-arginine [e]=>[c]
   H+ [extracellular] + L-arginine [extracellular] => H+ [cytoplasm] + L-arginine [cytoplasm]
   Genes: KLMA_80416

15509. antiport: H+ vs L-arginine [e]<=>[c]
   L-arginine [cytoplasm] + H+ [extracellular] => H+ [cytoplasm] + L-arginine [extracellular]
   Genes: KLMA_30073

15510. symport: H+, L-arginine [e]=>[c]
   H+ [extracellular] + L-arginine [extracellular] => H+ [cytoplasm] + L-arginine [cytoplasm]
   Genes: KLMA_30017

15511. antiport: H+ vs L-arginine [e]<=>[c]
   L-arginine [cytoplasm] + H+ [extracellular] => H+ [cytoplasm] + L-arginine [extracellular]
   Genes: KLMA_80416

15512. symport: H+, L-arginine [e]=>[c]
   H+ [extracellular] + L-arginine [extracellular] => H+ [cytoplasm] + L-arginine [cytoplasm]
   Genes: KLMA_70214

15513. antiport: H+ vs L-arginine [e]<=>[c]
   L-arginine [cytoplasm] + H+ [extracellular] => H+ [cytoplasm] + L-arginine [extracellular]
   Genes: KLMA_30093

15514. symport: H+, L-arginine [e]=>[c]
   H+ [extracellular] + L-arginine [extracellular] => H+ [cytoplasm] + L-arginine [cytoplasm]
   Genes: KLMA_60221

15515. antiport: H+ vs L-arginine [e]<=>[c]
   L-arginine [cytoplasm] + H+ [extracellular] => H+ [cytoplasm] + L-arginine [extracellular]
   Genes: KLMA_20795

15516. symport: H+, L-arginine [e]=>[c]
   H+ [extracellular] + L-arginine [extracellular] => H+ [cytoplasm] + L-arginine [cytoplasm]
   Genes: KLMA_50232

15517. antiport: H+ vs L-arginine [e]<=>[c]
   L-arginine [cytoplasm] + H+ [extracellular] => H+ [cytoplasm] + L-arginine [extracellular]
   Genes: KLMA_20485

15518. symport: H+, L-arginine [e]=>[c]
   H+ [extracellular] + L-arginine [extracellular] => H+ [cytoplasm] + L-arginine [cytoplasm]
   Genes: KLMA_30352

15519. antiport: H+ vs L-arginine [e]<=>[c]
   L-arginine [cytoplasm] + H+ [extracellular] => H+ [cytoplasm] + L-arginine [extracellular]
   Genes: KLMA_20592

15520. symport: H+, L-arginine [e]=>[c]
   H+ [extracellular] + L-arginine [extracellular] => H+ [cytoplasm] + L-arginine [cytoplasm]
   Genes: KLMA_50507

15521. antiport: H+ vs L-arginine [e]<=>[c]
   L-arginine [cytoplasm] + H+ [extracellular] => H+ [cytoplasm] + L-arginine [extracellular]
   Genes: KLMA_50233

15522. symport: H+, L-arginine [e]=>[c]
   H+ [extracellular] + L-arginine [extracellular] => H+ [cytoplasm] + L-arginine [cytoplasm]
   Genes: KLMA_10532

15523. antiport: H+ vs L-arginine [e]<=>[c]
   L-arginine [cytoplasm] + H+ [extracellular] => H+ [cytoplasm] + L-arginine [extracellular]
   Genes: KLMA_70354

15524. symport: H+, L-arginine [e]=>[c]
   H+ [extracellular] + L-arginine [extracellular] => H+ [cytoplasm] + L-arginine [cytoplasm]
   Genes: KLMA_10386

15525. antiport: H+ vs L-arginine [e]<=>[c]
   L-arginine [cytoplasm] + H+ [extracellular] => H+ [cytoplasm] + L-arginine [extracellular]
   Genes: KLMA_50433

15526. symport: H+, L-arginine [e]=>[c]
   H+ [extracellular] + L-arginine [extracellular] => H+ [cytoplasm] + L-arginine [cytoplasm]
   Genes: KLMA_70384

15527. antiport: H+ vs L-arginine [e]<=>[c]
   L-arginine [cytoplasm] + H+ [extracellular] => H+ [cytoplasm] + L-arginine [extracellular]
   Genes: KLMA_40096

15528. symport: H+, L-arginine [e]=>[c]
   H+ [extracellular] + L-arginine [extracellular] => H+ [cytoplasm] + L-arginine [cytoplasm]
   Genes: KLMA_80006

15529. antiport: H+ vs L-arginine [e]<=>[c]
   L-arginine [cytoplasm] + H+ [extracellular] => H+ [cytoplasm] + L-arginine [extracellular]
   Genes: KLMA_20544

15530. symport: H+, L-arginine [e]=>[c]
   H+ [extracellular] + L-arginine [extracellular] => H+ [cytoplasm] + L-arginine [cytoplasm]
   Genes: KLMA_80007

15531. antiport: H+ vs L-arginine [e]<=>[c]
   L-arginine [cytoplasm] + H+ [extracellular] => H+ [cytoplasm] + L-arginine [extracellular]
   Genes: KLMA_20151

15532. symport: H+, L-arginine [e]=>[c]
   H+ [extracellular] + L-arginine [extracellular] => H+ [cytoplasm] + L-arginine [cytoplasm]
   Genes: KLMA_10102

15533. antiport: H+ vs L-arginine [e]<=>[c]
   L-arginine [cytoplasm] + H+ [extracellular] => H+ [cytoplasm] + L-arginine [extracellular]
   Genes: KLMA_40084

15534. symport: H+, L-arginine [e]=>[c]
   H+ [extracellular] + L-arginine [extracellular] => H+ [cytoplasm] + L-arginine [cytoplasm]
   Genes: KLMA_70152

15535. antiport: H+ vs L-arginine [e]<=>[c]
   L-arginine [cytoplasm] + H+ [extracellular] => H+ [cytoplasm] + L-arginine [extracellular]
   Genes: KLMA_50139

15536. symport: H+, L-arginine [e]=>[c]
   H+ [extracellular] + L-arginine [extracellular] => H+ [cytoplasm] + L-arginine [cytoplasm]
   Genes: KLMA_80122

15537. antiport: H+ vs L-arginine [e]<=>[c]
   L-arginine [cytoplasm] + H+ [extracellular] => H+ [cytoplasm] + L-arginine [extracellular]
   Genes: KLMA_80068

15538. symport: H+, L-arginine [e]=>[c]
   H+ [extracellular] + L-arginine [extracellular] => H+ [cytoplasm] + L-arginine [cytoplasm]
   Genes: KLMA_40123

15539. antiport: H+ vs L-arginine [e]<=>[c]
   L-arginine [cytoplasm] + H+ [extracellular] => H+ [cytoplasm] + L-arginine [extracellular]
   Genes: KLMA_80174

15540. symport: H+, L-arginine [e]=>[c]
   H+ [extracellular] + L-arginine [extracellular] => H+ [cytoplasm] + L-arginine [cytoplasm]
   Genes: KLMA_10005

15541. antiport: H+ vs L-arginine [e]<=>[c]
   L-arginine [cytoplasm] + H+ [extracellular] => H+ [cytoplasm] + L-arginine [extracellular]
   Genes: KLMA_10789

15542. symport: H+, L-arginine [e]=>[c]
   H+ [extracellular] + L-arginine [extracellular] => H+ [cytoplasm] + L-arginine [cytoplasm]
   Genes: KLMA_20833

15543. antiport: H+ vs L-arginine [e]<=>[c]
   L-arginine [cytoplasm] + H+ [extracellular] => H+ [cytoplasm] + L-arginine [extracellular]
   Genes: KLMA_60531

15544. symport: H+, L-arginine [e]=>[c]
   H+ [extracellular] + L-arginine [extracellular] => H+ [cytoplasm] + L-arginine [cytoplasm]
   Genes: KLMA_50637

15545. antiport: H+ vs L-arginine [e]<=>[c]
   L-arginine [cytoplasm] + H+ [extracellular] => H+ [cytoplasm] + L-arginine [extracellular]
   Genes: KLMA_80071

15546. symport: L-arginine, L-lysine [e]=>[c]
   L-arginine [extracellular] + L-lysine [extracellular] => L-arginine [cytoplasm] + L-lysine [cytoplasm]
   Genes: KLMA_10169

15547. antiport: H+ vs L-arginine [e]<=>[c]
   L-arginine [cytoplasm] + H+ [extracellular] => H+ [cytoplasm] + L-arginine [extracellular]
   Genes: KLMA_10009

15548. symport: L-arginine, L-lysine [e]=>[c]
   L-arginine [extracellular] + L-lysine [extracellular] => L-arginine [cytoplasm] + L-lysine [cytoplasm]
   Genes: KLMA_10684

15549. antiport: H+ vs L-arginine [e]<=>[c]
   L-arginine [cytoplasm] + H+ [extracellular] => H+ [cytoplasm] + L-arginine [extracellular]
   Genes: KLMA_30001

15550. antiport: agmatine vs L-arginine [e]<=>[c]
   agmatine [cytoplasm] + L-arginine [extracellular] => L-arginine [cytoplasm] + agmatine [extracellular]
   Genes: KLMA_40123

15551. antiport: H+ vs L-arginine [e]<=>[c]
   L-arginine [cytoplasm] + H+ [extracellular] => H+ [cytoplasm] + L-arginine [extracellular]
   Genes: KLMA_50001

15552. antiport: agmatine vs L-arginine [e]<=>[c]
   agmatine [cytoplasm] + L-arginine [extracellular] => L-arginine [cytoplasm] + agmatine [extracellular]
   Genes: KLMA_10394

15553. antiport: H+ vs L-arginine [e]<=>[c]
   L-arginine [cytoplasm] + H+ [extracellular] => H+ [cytoplasm] + L-arginine [extracellular]
   Genes: KLMA_60558

15554. antiport: agmatine vs L-arginine [e]<=>[c]
   agmatine [cytoplasm] + L-arginine [extracellular] => L-arginine [cytoplasm] + agmatine [extracellular]
   Genes: KLMA_10071

15555. diffusion: L-arginine [e]<=>[c]
   L-arginine [cytoplasm] => L-arginine [extracellular]
   Genes: KLMA_70001

15556. antiport: agmatine vs L-arginine [e]<=>[c]
   agmatine [cytoplasm] + L-arginine [extracellular] => L-arginine [cytoplasm] + agmatine [extracellular]
   Genes: KLMA_80054

15557. diffusion: L-arginine [e]<=>[c]
   L-arginine [cytoplasm] => L-arginine [extracellular]
   Genes: KLMA_30276

15558. antiport: agmatine vs L-arginine [e]<=>[c]
   agmatine [cytoplasm] + L-arginine [extracellular] => L-arginine [cytoplasm] + agmatine [extracellular]
   Genes: KLMA_50232

15559. diffusion: L-arginine [e]<=>[c]
   L-arginine [cytoplasm] => L-arginine [extracellular]
   Genes: KLMA_20151

15560. antiport: agmatine vs L-arginine [e]<=>[c]
   agmatine [cytoplasm] + L-arginine [extracellular] => L-arginine [cytoplasm] + agmatine [extracellular]
   Genes: KLMA_10532

15561. diffusion: L-arginine [e]<=>[c]
   L-arginine [cytoplasm] => L-arginine [extracellular]
   Genes: KLMA_40084

15562. antiport: H+ vs L-arginine [e]<=>[c]
   H+ [cytoplasm] + L-arginine [extracellular] => L-arginine [cytoplasm] + H+ [extracellular]
   Genes: KLMA_70001

15563. diffusion: L-arginine [e]<=>[c]
   L-arginine [cytoplasm] => L-arginine [extracellular]
   Genes: KLMA_50139

15564. antiport: H+ vs L-arginine [e]<=>[c]
   H+ [cytoplasm] + L-arginine [extracellular] => L-arginine [cytoplasm] + H+ [extracellular]
   Genes: KLMA_60041

15565. diffusion: L-arginine [e]<=>[c]
   L-arginine [cytoplasm] => L-arginine [extracellular]
   Genes: KLMA_10519

15566. antiport: H+ vs L-arginine [e]<=>[c]
   H+ [cytoplasm] + L-arginine [extracellular] => L-arginine [cytoplasm] + H+ [extracellular]
   Genes: KLMA_20366

15567. diffusion: L-arginine [e]<=>[c]
   L-arginine [cytoplasm] => L-arginine [extracellular]
   Genes: KLMA_10008

15568. antiport: H+ vs L-arginine [e]<=>[c]
   H+ [cytoplasm] + L-arginine [extracellular] => L-arginine [cytoplasm] + H+ [extracellular]
   Genes: KLMA_30073

15569. diffusion: L-arginine [e]<=>[c]
   L-arginine [cytoplasm] => L-arginine [extracellular]
   Genes: KLMA_10010

15570. antiport: H+ vs L-arginine [e]<=>[c]
   H+ [cytoplasm] + L-arginine [extracellular] => L-arginine [cytoplasm] + H+ [extracellular]
   Genes: KLMA_80416

15571. diffusion: L-arginine [e]<=>[c]
   L-arginine [cytoplasm] => L-arginine [extracellular]
   Genes: KLMA_40087

15572. antiport: H+ vs L-arginine [e]<=>[c]
   H+ [cytoplasm] + L-arginine [extracellular] => L-arginine [cytoplasm] + H+ [extracellular]
   Genes: KLMA_30093

15573. diffusion: L-arginine [e]<=>[c]
   L-arginine [cytoplasm] => L-arginine [extracellular]
   Genes: KLMA_50065

15574. antiport: H+ vs L-arginine [e]<=>[c]
   H+ [cytoplasm] + L-arginine [extracellular] => L-arginine [cytoplasm] + H+ [extracellular]
   Genes: KLMA_20795

15575. diffusion: L-arginine [e]<=>[c]
   L-arginine [cytoplasm] => L-arginine [extracellular]
   Genes: KLMA_40627

15576. antiport: H+ vs L-arginine [e]<=>[c]
   H+ [cytoplasm] + L-arginine [extracellular] => L-arginine [cytoplasm] + H+ [extracellular]
   Genes: KLMA_20485

15577. diffusion: L-arginine [e]<=>[c]
   L-arginine [cytoplasm] => L-arginine [extracellular]
   Genes: KLMA_30001

15578. antiport: H+ vs L-arginine [e]<=>[c]
   H+ [cytoplasm] + L-arginine [extracellular] => L-arginine [cytoplasm] + H+ [extracellular]
   Genes: KLMA_20592

15579. diffusion: L-arginine [e]<=>[c]
   L-arginine [cytoplasm] => L-arginine [extracellular]
   Genes: KLMA_50001

15580. antiport: H+ vs L-arginine [e]<=>[c]
   H+ [cytoplasm] + L-arginine [extracellular] => L-arginine [cytoplasm] + H+ [extracellular]
   Genes: KLMA_50233

15581. diffusion: L-arginine [e]<=>[c]
   L-arginine [cytoplasm] => L-arginine [extracellular]
   Genes: KLMA_60558

15582. antiport: H+ vs L-arginine [e]<=>[c]
   H+ [cytoplasm] + L-arginine [extracellular] => L-arginine [cytoplasm] + H+ [extracellular]
   Genes: KLMA_70354

15583. antiport: H+ vs L-arginine [e]<=>[c]
   H+ [cytoplasm] + L-arginine [extracellular] => L-arginine [cytoplasm] + H+ [extracellular]
   Genes: KLMA_50433

15584. antiport: H+ vs L-arginine [e]<=>[c]
   H+ [cytoplasm] + L-arginine [extracellular] => L-arginine [cytoplasm] + H+ [extracellular]
   Genes: KLMA_40096

15585. antiport: H+ vs L-arginine [e]<=>[c]
   H+ [cytoplasm] + L-arginine [extracellular] => L-arginine [cytoplasm] + H+ [extracellular]
   Genes: KLMA_20544

15586. antiport: H+ vs L-arginine [e]<=>[c]
   H+ [cytoplasm] + L-arginine [extracellular] => L-arginine [cytoplasm] + H+ [extracellular]
   Genes: KLMA_20151

15587. antiport: H+ vs L-arginine [e]<=>[c]
   H+ [cytoplasm] + L-arginine [extracellular] => L-arginine [cytoplasm] + H+ [extracellular]
   Genes: KLMA_40084

15588. antiport: H+ vs L-arginine [e]<=>[c]
   H+ [cytoplasm] + L-arginine [extracellular] => L-arginine [cytoplasm] + H+ [extracellular]
   Genes: KLMA_50139

15589. antiport: H+ vs L-arginine [e]<=>[c]
   H+ [cytoplasm] + L-arginine [extracellular] => L-arginine [cytoplasm] + H+ [extracellular]
   Genes: KLMA_80068

15590. antiport: H+ vs L-arginine [e]<=>[c]
   H+ [cytoplasm] + L-arginine [extracellular] => L-arginine [cytoplasm] + H+ [extracellular]
   Genes: KLMA_80174

15591. antiport: H+ vs L-arginine [e]<=>[c]
   H+ [cytoplasm] + L-arginine [extracellular] => L-arginine [cytoplasm] + H+ [extracellular]
   Genes: KLMA_10789

15592. antiport: H+ vs L-arginine [e]<=>[c]
   H+ [cytoplasm] + L-arginine [extracellular] => L-arginine [cytoplasm] + H+ [extracellular]
   Genes: KLMA_60531

15593. antiport: H+ vs L-arginine [e]<=>[c]
   H+ [cytoplasm] + L-arginine [extracellular] => L-arginine [cytoplasm] + H+ [extracellular]
   Genes: KLMA_80071

15594. antiport: H+ vs L-arginine [e]<=>[c]
   H+ [cytoplasm] + L-arginine [extracellular] => L-arginine [cytoplasm] + H+ [extracellular]
   Genes: KLMA_10009

15595. antiport: H+ vs L-arginine [e]<=>[c]
   H+ [cytoplasm] + L-arginine [extracellular] => L-arginine [cytoplasm] + H+ [extracellular]
   Genes: KLMA_30001

15596. antiport: H+ vs L-arginine [e]<=>[c]
   H+ [cytoplasm] + L-arginine [extracellular] => L-arginine [cytoplasm] + H+ [extracellular]
   Genes: KLMA_50001

15597. antiport: H+ vs L-arginine [e]<=>[c]
   H+ [cytoplasm] + L-arginine [extracellular] => L-arginine [cytoplasm] + H+ [extracellular]
   Genes: KLMA_60558

15598. diffusion: L-arginine [e]<=>[c]
   L-arginine [extracellular] => L-arginine [cytoplasm]
   Genes: KLMA_70001

15599. diffusion: L-arginine [e]<=>[c]
   L-arginine [extracellular] => L-arginine [cytoplasm]
   Genes: KLMA_30276

15600. diffusion: L-arginine [e]<=>[c]
   L-arginine [extracellular] => L-arginine [cytoplasm]
   Genes: KLMA_20151

15601. diffusion: L-arginine [e]<=>[c]
   L-arginine [extracellular] => L-arginine [cytoplasm]
   Genes: KLMA_40084

15602. diffusion: L-arginine [e]<=>[c]
   L-arginine [extracellular] => L-arginine [cytoplasm]
   Genes: KLMA_50139

15603. diffusion: L-arginine [e]<=>[c]
   L-arginine [extracellular] => L-arginine [cytoplasm]
   Genes: KLMA_10519

15604. diffusion: L-arginine [e]<=>[c]
   L-arginine [extracellular] => L-arginine [cytoplasm]
   Genes: KLMA_10008

15605. diffusion: L-arginine [e]<=>[c]
   L-arginine [extracellular] => L-arginine [cytoplasm]
   Genes: KLMA_10010

15606. diffusion: L-arginine [e]<=>[c]
   L-arginine [extracellular] => L-arginine [cytoplasm]
   Genes: KLMA_40087

15607. diffusion: L-arginine [e]<=>[c]
   L-arginine [extracellular] => L-arginine [cytoplasm]
   Genes: KLMA_50065

15608. diffusion: L-arginine [e]<=>[c]
   L-arginine [extracellular] => L-arginine [cytoplasm]
   Genes: KLMA_40627

15609. diffusion: L-arginine [e]<=>[c]
   L-arginine [extracellular] => L-arginine [cytoplasm]
   Genes: KLMA_30001

15610. diffusion: L-arginine [e]<=>[c]
   L-arginine [extracellular] => L-arginine [cytoplasm]
   Genes: KLMA_50001

15611. diffusion: L-arginine [e]<=>[c]
   L-arginine [extracellular] => L-arginine [cytoplasm]
   Genes: KLMA_60558

15612. antiport: agmatine vs D-arginine [e]<=>[c]
   D-arginine [cytoplasm] + agmatine [extracellular] => agmatine [cytoplasm] + D-arginine [extracellular]
   Genes: KLMA_40123

15613. antiport: agmatine vs D-arginine [e]<=>[c]
   agmatine [cytoplasm] + D-arginine [extracellular] => D-arginine [cytoplasm] + agmatine [extracellular]
   Genes: KLMA_40123

15614. antiport: agmatine vs D-arginine [e]<=>[c]
   D-arginine [cytoplasm] + agmatine [extracellular] => agmatine [cytoplasm] + D-arginine [extracellular]
   Genes: KLMA_10394

15615. antiport: agmatine vs D-arginine [e]<=>[c]
   agmatine [cytoplasm] + D-arginine [extracellular] => D-arginine [cytoplasm] + agmatine [extracellular]
   Genes: KLMA_10394

15616. antiport: agmatine vs D-arginine [e]<=>[c]
   D-arginine [cytoplasm] + agmatine [extracellular] => agmatine [cytoplasm] + D-arginine [extracellular]
   Genes: KLMA_10071

15617. antiport: agmatine vs D-arginine [e]<=>[c]
   agmatine [cytoplasm] + D-arginine [extracellular] => D-arginine [cytoplasm] + agmatine [extracellular]
   Genes: KLMA_10071

15618. antiport: agmatine vs D-arginine [e]<=>[c]
   D-arginine [cytoplasm] + agmatine [extracellular] => agmatine [cytoplasm] + D-arginine [extracellular]
   Genes: KLMA_80054

15619. antiport: agmatine vs D-arginine [e]<=>[c]
   agmatine [cytoplasm] + D-arginine [extracellular] => D-arginine [cytoplasm] + agmatine [extracellular]
   Genes: KLMA_80054

15620. antiport: agmatine vs D-arginine [e]<=>[c]
   D-arginine [cytoplasm] + agmatine [extracellular] => agmatine [cytoplasm] + D-arginine [extracellular]
   Genes: KLMA_50232

15621. antiport: agmatine vs D-arginine [e]<=>[c]
   agmatine [cytoplasm] + D-arginine [extracellular] => D-arginine [cytoplasm] + agmatine [extracellular]
   Genes: KLMA_50232

15622. antiport: agmatine vs D-arginine [e]<=>[c]
   D-arginine [cytoplasm] + agmatine [extracellular] => agmatine [cytoplasm] + D-arginine [extracellular]
   Genes: KLMA_10532

15623. antiport: agmatine vs D-arginine [e]<=>[c]
   agmatine [cytoplasm] + D-arginine [extracellular] => D-arginine [cytoplasm] + agmatine [extracellular]
   Genes: KLMA_10532

15624. antiport: agmatine vs H+ [e]=>[c]
   H+ [cytoplasm] + agmatine [extracellular] => H+ [extracellular] + agmatine [cytoplasm]
   Genes: KLMA_20580

15625. antiport: agmatine vs H+ [e]=>[c]
   H+ [extracellular] + agmatine [cytoplasm] => H+ [cytoplasm] + agmatine [extracellular]
   Genes: KLMA_20580

15626. antiport: D-arginine vs H+ [e]<=>[c]
   H+ [extracellular] + D-arginine [cytoplasm] => H+ [cytoplasm] + D-arginine [extracellular]
   Genes: KLMA_70354

15627. symport: D-arginine, H+ [e]=>[c]
   H+ [extracellular] + D-arginine [extracellular] => H+ [cytoplasm] + D-arginine [cytoplasm]
   Genes: KLMA_50040

15628. antiport: D-arginine vs H+ [e]<=>[c]
   H+ [extracellular] + D-arginine [cytoplasm] => H+ [cytoplasm] + D-arginine [extracellular]
   Genes: KLMA_60531

15629. symport: D-arginine, H+ [e]=>[c]
   H+ [extracellular] + D-arginine [extracellular] => H+ [cytoplasm] + D-arginine [cytoplasm]
   Genes: KLMA_10071

15630. antiport: D-arginine vs H+ [e]<=>[c]
   H+ [extracellular] + D-arginine [cytoplasm] => H+ [cytoplasm] + D-arginine [extracellular]
   Genes: KLMA_60041

15631. symport: D-arginine, H+ [e]=>[c]
   H+ [extracellular] + D-arginine [extracellular] => H+ [cytoplasm] + D-arginine [cytoplasm]
   Genes: KLMA_80054

15632. antiport: D-arginine vs H+ [e]<=>[c]
   H+ [extracellular] + D-arginine [cytoplasm] => H+ [cytoplasm] + D-arginine [extracellular]
   Genes: KLMA_30093

15633. symport: D-arginine, H+ [e]=>[c]
   H+ [extracellular] + D-arginine [extracellular] => H+ [cytoplasm] + D-arginine [cytoplasm]
   Genes: KLMA_30509

15634. antiport: D-arginine vs H+ [e]<=>[c]
   H+ [extracellular] + D-arginine [cytoplasm] => H+ [cytoplasm] + D-arginine [extracellular]
   Genes: KLMA_20795

15635. symport: D-arginine, H+ [e]=>[c]
   H+ [extracellular] + D-arginine [extracellular] => H+ [cytoplasm] + D-arginine [cytoplasm]
   Genes: KLMA_10107

15636. antiport: D-arginine vs H+ [e]<=>[c]
   H+ [extracellular] + D-arginine [cytoplasm] => H+ [cytoplasm] + D-arginine [extracellular]
   Genes: KLMA_20485

15637. symport: D-arginine, H+ [e]=>[c]
   H+ [extracellular] + D-arginine [extracellular] => H+ [cytoplasm] + D-arginine [cytoplasm]
   Genes: KLMA_30073

15638. antiport: D-arginine vs H+ [e]<=>[c]
   H+ [extracellular] + D-arginine [cytoplasm] => H+ [cytoplasm] + D-arginine [extracellular]
   Genes: KLMA_20592

15639. symport: D-arginine, H+ [e]=>[c]
   H+ [extracellular] + D-arginine [extracellular] => H+ [cytoplasm] + D-arginine [cytoplasm]
   Genes: KLMA_30017

15640. antiport: D-arginine vs H+ [e]<=>[c]
   H+ [extracellular] + D-arginine [cytoplasm] => H+ [cytoplasm] + D-arginine [extracellular]
   Genes: KLMA_50433

Subsystem: Transport